Serine Biosynthesis in Vibrio cholerae O395
Subsystem of Vibrio cholerae O395 SEED model (ModelSEED/ProjectNotebooks), a genome-scale metabolic model of Vibrio cholerae O395. It holds 3 reactions and 6 genes.

- NAD + 3-Phosphoglycerate <-> NADH + H+ + 3-Phosphonooxypyruvate in the cytosol. 3-Phospho-D-glycerate:NAD+ 2-oxidoreductase (EC 1.1.1.95), encoded by peg.2656 or peg.3143 or peg.497.
- 2-Oxoglutarate + phosphoserine <-> L-Glutamate + 3-Phosphonooxypyruvate in the cytosol. 3-Phosphoserine:2-oxoglutarate aminotransferase (EC 2.6.1.52), encoded by peg.1489.
- H2O + phosphoserine -> Phosphate + L-Serine + H+ in the cytosol. L-O-Phosphoserine phosphohydrolase (EC 3.1.3.3), encoded by peg.2188 or peg.2535.